Pathway: Arginine biosynthesis - Rickettsia prowazekii RpGvF24
KEGG pathway rpv00220
Organism: Rickettsia prowazekii RpGvF24 (Prokaryotes > Bacteria > Alphaproteobacteria > Rickettsia)
Projected from a reference pathway through KEGG orthologs, so not all of it need apply to this organism.
Class: Metabolism > Amino acid metabolism

Reactions
- Ammonia => L-Glutamine. ATP + L-Glutamate + Ammonia <=> ADP + Orthophosphate + L-Glutamine (R00253, EC 6.3.1.2). Catalysed by glutamine synthetase: MA7_02385.
- L-Glutamate <=> Ammonia. L-Glutamate + NAD+ + H2O <=> 2-Oxoglutarate + Ammonia + NADH + H+ (R00243, EC 1.4.1.2). Catalysed by glutamate dehydrogenase: MA7_03670.
- 2-Oxoglutarate => L-Glutamate. L-Aspartate + 2-Oxoglutarate <=> Oxaloacetate + L-Glutamate (R00355, EC 2.6.1.1). Catalysed by aspartate aminotransferase: MA7_00435.
